# Glycolysis / Gluconeogenesis - Nocardioides sp. JQ2195
KEGG pathway noca00010
Organism: Nocardioides sp. JQ2195 (Prokaryotes > Bacteria > Actinomycetota > Nocardioides)
Genes are placed on KEGG's reference pathway by orthology. The organism may not use every step.
Only part of this genome's gene assignments is listed here.
Class: Metabolism > Carbohydrate metabolism

## Gluconeogenesis, oxaloacetate => fructose-6P (module M00003, complete in this genome)
1) Oxaloacetate => Phosphoenolpyruvate. GTP + Oxaloacetate <=> GDP + Phosphoenolpyruvate + CO2 (R00431, EC 4.1.1.32). Catalysed by phosphoenolpyruvate carboxykinase (GTP): ncot_00695. Alternatively: ITP + Oxaloacetate <=> IDP + Phosphoenolpyruvate + CO2 (R00726, EC 4.1.1.32). Catalysed by phosphoenolpyruvate carboxykinase (GTP): ncot_00695.
2) Phosphoenolpyruvate <=> 2-Phospho-D-glycerate. 2-Phospho-D-glycerate <=> Phosphoenolpyruvate + H2O (R00658, EC 4.2.1.11). Catalysed by enolase 1/2/3: eno (ncot_15435).
3) 2-Phospho-D-glycerate <=> 3-Phospho-D-glycerate (R01518, EC 5.4.2.11). Catalysed by 2,3-bisphosphoglycerate-dependent phosphoglycerate mutase: ncot_02915.
4) 3-Phospho-D-glycerate <=> 3-Phospho-D-glyceroyl phosphate. ATP + 3-Phospho-D-glycerate <=> ADP + 3-Phospho-D-glyceroyl phosphate (R01512, EC 2.7.2.3). Catalysed by phosphoglycerate kinase: ncot_09450.
5) 3-Phospho-D-glyceroyl phosphate <=> D-Glyceraldehyde 3-phosphate. Reaction R01061 or R01063.
6) D-Glyceraldehyde 3-phosphate <=> Glycerone phosphate (R01015, EC 5.3.1.1). Catalysed by triosephosphate isomerase (TIM): ncot_09445.
7) Glycerone phosphate + D-Glyceraldehyde 3-phosphate <=> D-Fructose 1,6-bisphosphate. D-Fructose 1,6-bisphosphate <=> Glycerone phosphate + D-Glyceraldehyde 3-phosphate (R01068, EC 4.1.2.13). Catalysed by fructose-bisphosphate aldolase, class II: fbaA (ncot_01495).
8) D-Fructose 1,6-bisphosphate => D-Fructose 6-phosphate. D-Fructose 1,6-bisphosphate + H2O <=> D-Fructose 6-phosphate + Orthophosphate (R00762, EC 3.1.3.11). Catalysed by fructose-1,6-bisphosphatase II: glpX (ncot_14830).

## Glycolysis (Embden-Meyerhof pathway), glucose => pyruvate (module M00001, complete in this genome)
1) alpha-D-Glucose => alpha-D-Glucose 6-phosphate. Reaction R01786 or R02189 or R09085.
2) alpha-D-Glucose 6-phosphate <=> D-Fructose 6-phosphate (R13199, EC 5.3.1.9). Catalysed by glucose-6-phosphate isomerase: ncot_09405.
3) D-Fructose 6-phosphate => D-Fructose 1,6-bisphosphate. ATP + D-Fructose 6-phosphate <=> ADP + D-Fructose 1,6-bisphosphate (R00756, EC 2.7.1.11). Catalysed by ATP-dependent phosphofructokinase / diphosphate-dependent phosphofructokinase: ncot_06705.
4) D-Fructose 1,6-bisphosphate <=> Glycerone phosphate + D-Glyceraldehyde 3-phosphate. Reaction R01068 (fbaA), as in step 7 of module M00003.
5) Glycerone phosphate <=> D-Glyceraldehyde 3-phosphate. Reaction R01015 (ncot_09445), as in step 6 of module M00003.
6) D-Glyceraldehyde 3-phosphate <=> 3-Phospho-D-glyceroyl phosphate. Reaction R01061 or R01063.
7) 3-Phospho-D-glyceroyl phosphate <=> 3-Phospho-D-glycerate. Reaction R01512 (ncot_09450), as in step 4 of module M00003.
8) 3-Phospho-D-glycerate <=> 2-Phospho-D-glycerate. Reaction R01518 (ncot_02915), as in step 3 of module M00003.
9) 2-Phospho-D-glycerate <=> Phosphoenolpyruvate. Reaction R00658 (eno), as in step 2 of module M00003.
10) Phosphoenolpyruvate => Pyruvate. ATP + Pyruvate <=> ADP + Phosphoenolpyruvate (R00200, EC 2.7.1.40). Catalysed by pyruvate kinase: pyk (ncot_07145).

## Pyruvate oxidation, pyruvate => acetyl-CoA (module M00307, complete in this genome)
1) Pyruvate + Thiamin diphosphate => 2-(alpha-Hydroxyethyl)thiamine diphosphate. Pyruvate + Thiamin diphosphate <=> 2-(alpha-Hydroxyethyl)thiamine diphosphate + CO2 (R00014, EC 1.2.4.1). Catalysed by pyruvate dehydrogenase E1 component: aceE (ncot_12380).
2) 2-(alpha-Hydroxyethyl)thiamine diphosphate + Enzyme N6-(lipoyl)lysine <=> [Dihydrolipoyllysine-residue acetyltransferase] S-acetyldihydrolipoyllysine + Thiamin diphosphate (R03270, EC 1.2.4.1). Catalysed by pyruvate dehydrogenase E1 component: aceE.
3) [Dihydrolipoyllysine-residue acetyltransferase] S-acetyldihydrolipoyllysine <=> Acetyl-CoA + Enzyme N6-(dihydrolipoyl)lysine. Acetyl-CoA + Enzyme N6-(dihydrolipoyl)lysine <=> CoA + [Dihydrolipoyllysine-residue acetyltransferase] S-acetyldihydrolipoyllysine (R02569, EC 2.3.1.12). Catalysed by pyruvate dehydrogenase E2 component (dihydrolipoyllysine-residue acetyltransferase): sucB (ncot_10905).
* Alternative to steps 1-3: Pyruvate => Acetyl-CoA. Pyruvate + CoA + NAD+ <=> Acetyl-CoA + CO2 + NADH + H+ (R00209, EC 1.2.1.104). Catalysed by pyruvate dehydrogenase E1 component: aceE; dihydrolipoyl dehydrogenase: lpdA (ncot_04275), lpdA (ncot_10900); pyruvate dehydrogenase E2 component (dihydrolipoyllysine-residue acetyltransferase): sucB. Alternatively: 2 Reduced ferredoxin + Acetyl-CoA + CO2 + 2 H+ <=> 2 Oxidized ferredoxin + Pyruvate + CoA (R01196, EC 1.2.7.11). Catalysed by 2-oxoglutarate/2-oxoacid ferredoxin oxidoreductase subunit alpha: ncot_17055; 2-oxoglutarate/2-oxoacid ferredoxin oxidoreductase subunit beta: ncot_17060.
4) Enzyme N6-(dihydrolipoyl)lysine <=> Enzyme N6-(lipoyl)lysine. Enzyme N6-(dihydrolipoyl)lysine + NAD+ <=> Enzyme N6-(lipoyl)lysine + NADH + H+ (R07618, EC 1.8.1.4). Catalysed by dihydrolipoyl dehydrogenase: lpdA.

## Further reactions
* alpha-D-Glucose <=> beta-D-Glucose (R01602, EC 5.1.3.3). Catalysed by aldose 1-epimerase: ncot_13815.
* alpha-D-Glucose 6-phosphate <=> beta-D-Glucose 6-phosphate (R02739, EC 5.3.1.9). Catalysed by glucose-6-phosphate isomerase: ncot_09405.
* alpha-D-Glucose 6-phosphate <=> beta-D-Fructose 6-phosphate (R02740, EC 5.3.1.9). Catalysed by glucose-6-phosphate isomerase: ncot_09405.
* D-Fructose 6-phosphate <=> D-Fructose 1,6-bisphosphate. Diphosphate + D-Fructose 6-phosphate <=> Orthophosphate + D-Fructose 1,6-bisphosphate (R00764, EC 2.7.1.90). Catalysed by ATP-dependent phosphofructokinase / diphosphate-dependent phosphofructokinase: ncot_06705.
* Pyruvate <=> Phosphoenolpyruvate. ATP + Pyruvate + Orthophosphate <=> AMP + Phosphoenolpyruvate + Diphosphate (R00206, EC 2.7.9.1). Catalysed by pyruvate, orthophosphate dikinase: ncot_11975.
* Acetate => Acetyl-CoA. ATP + Acetate + CoA <=> AMP + Diphosphate + Acetyl-CoA (R00235, EC 6.2.1.1). Catalysed by acetyl-CoA synthetase: acs (ncot_17855).
* Acetaldehyde <=> Acetate. Acetaldehyde + NAD+ + H2O <=> Acetate + NADH + H+ (R00710, EC 1.2.1.3). Catalysed by aldehyde dehydrogenase (NAD+): ncot_04210.
* Ethanol <=> Acetaldehyde. Ethanol + NADP+ <=> Acetaldehyde + NADPH + H+ (R00746, EC 1.1.1.2). Catalysed by alcohol dehydrogenase (NADP+): ncot_18710.

## Modules complete in this genome
* Glycolysis, core module involving three-carbon compounds (M00002)
* Gluconeogenesis, oxaloacetate => fructose-6P (M00003)
* Glycolysis (Embden-Meyerhof pathway), glucose => pyruvate (M00001)
* Pyruvate oxidation, pyruvate => acetyl-CoA (M00307)
